Lactobacillus_reuteri_MM4_1A_ (opencobra/cobratoolbox): Vitamin B6 metabolism
Organism: Limosilactobacillus reuteri MM4-1A
3 reactions and 1 gene.

1. 4-hydroxythreonine-4-phosphate dehydrogenase
   H+ + 2-Amino-3-oxo-4-phosphonooxybutyrate => CO2 + 3-Amino-2-oxopropyl phosphate  (cytosol)

2. Erythrose 4-phosphate dehydrogenase, EC 1.2.1.72
   H2O + NAD+ + D-Erythrose 4-phosphate <=> 2 H+ + NADH + 4-Phospho-D-erythronate  (cytosol)
   Genes: 548485.3.peg.564

3. Pyridoxine biosynthesis glutamine amidotransferase
   L-glutamine + D-ribulose 5-phosphate(2-) + Glyceraldehyde 3-phosphate => 3 H2O + H+ + L-glutamate(1-) + phosphate + Pyridoxal 5'-phosphate  (cytosol)